One subsystem of lane821s003040_bin.1.o (franciscozorrilla/soil_auxo), a genome-scale metabolic model of an organism or community that the file does not name: 37 reactions and 8 genes.
The model file names no subsystems; reactions are grouped by the subsystem or pathway that their identifiers have in BiGG, VMH, KEGG or MetaCyc, so a group may be only a fragment of its pathway.

- 2-Acyl-sn-glycero-3-phosphoglycerol (n-C14:0) + ATP + Tetradecanoate (n-C14:0) => AMP + Phosphatidylglycerol (ditetradecanoyl, n-C14:0) + Diphosphate in the cytosol. 2-acyl-glycerophospho-glycerol acyltransferase (n-C14:0), no gene assigned. MetaNetX MNXR94772.
- 2-Acyl-sn-glycero-3-phosphoglycerol (n-C16:0) + ATP + Hexadecanoate (n-C16:0) => AMP + Phosphatidylglycerol (dihexadecanoyl, n-C16:0) + Diphosphate in the cytosol. 2-acyl-glycerophospho-glycerol acyltransferase (n-C16:0), no gene assigned. MetaNetX MNXR94774.
- 2-Acyl-sn-glycero-3-phosphoglycerol (n-C18:0) + ATP + Octadecanoate (n-C18:0) => AMP + Phosphatidylglycerol (dioctadecanoyl, n-C18:0) + Diphosphate in the cytosol. 2-acyl-glycerophospho-glycerol acyltransferase (n-C18:0), no gene assigned. MetaNetX MNXR94776.
- Dodecanoyl-ACP (n-C12:0ACP) + H+ + Phosphate => Acyl carrier protein + Dodecanoly-phosphate (n-C12:0) in the cytosol. Acyl-(acyl carrier protein):phosphate acyltransferase (C12:0), encoded by k141_114_flag_0_multi_889_9372_len_339651_170. MetaNetX MNXR95395.
- Dodecanoly-phosphate (n-C12:0) + Glycerol 3-phosphate => 1-dodecanoyl-sn-glycerol 3-phosphate + H+ + Phosphate in the cytosol. Acyl-phosphate:glycerol-3-phosphate acyltransferase (C12:0), encoded by k141_131_flag_0_multi_1027_4769_len_394750_244. MetaNetX MNXR95869.
- 1-dodecanoyl-sn-glycerol 3-phosphate + Dodecanoyl-ACP (n-C12:0ACP) => Acyl carrier protein + 1,2-didodecanoyl-sn-glycerol 3-phosphate in the cytosol. 1-tetradecanoyl-sn-glycerol 3-phosphate O-acyltransferase (n-C12:0) (EC 2.3.1.51), no gene assigned. MetaNetX MNXR95558.
- CTP + H+ + 1,2-didodecanoyl-sn-glycerol 3-phosphate => CDP-1,2-didodecanoylglycerol + Diphosphate in the cytosol. CDP-diacylglycerol synthetase (n-C12:0) (EC 2.7.7.41), encoded by k141_138_flag_0_multi_837_8585_len_142147_66. MetaNetX MNXR97154.
- CDP-1,2-didodecanoylglycerol + L-Serine => CMP + H+ + Phosphatidylserine (didodecanoyl, n-C12:0) in the cytosol. Phosphatidylserine syntase (n-C12:0) (EC 2.7.8.8), encoded by k141_141_flag_0_multi_623_9636_len_411142_297. MetaNetX MNXR103266.
- H+ + Phosphatidylserine (didodecanoyl, n-C12:0) => CO2 + Phosphatidylethanolamine (didodecanoyl, n-C12:0) in the cytosol. Phosphatidylserine decarboxylase (n-C12:0) (EC 4.1.1.65), no gene assigned. MetaNetX MNXR103229.
- H+ + Cis-hexadec-9-enoyl-[acyl-carrier protein] (n-C16:1) + Phosphate => Acyl carrier protein + Hexadecanoyl-phosphate (n-C16:1) in the cytosol. Acyl-(acyl carrier protein):phosphate acyltransferase (C16:1), encoded by k141_114_flag_0_multi_889_9372_len_339651_170. MetaNetX MNXR95399.
- H2O + Hexadecanoyl-phosphate (n-C16:1) => 2 H+ + Hexadecenoate (n-C16:1) + Phosphate in the cytosol. Acylphosphatase (C16:1), no gene assigned. MetaNetX MNXR95880.
- 1,2-Diacyl-sn-glycerol (dioctadec-11-enoyl, n-C18:1) + ATP => ADP + H+ + 1,2-dioctadec-11-enoyl-sn-glycerol 3-phosphate in the cytosol. Diacylglycerol kinase (n-C18:1), no gene assigned. MetaNetX MNXR97100.
- CTP + H+ + 1,2-dioctadec-11-enoyl-sn-glycerol 3-phosphate => CDP-1,2-dioctadec-11-enoylglycerol + Diphosphate in the cytosol. CDP-diacylglycerol synthetase (n-C18:1) (EC 2.7.7.41), encoded by k141_138_flag_0_multi_837_8585_len_142147_66. MetaNetX MNXR97161.
- CDP-1,2-dioctadec-11-enoylglycerol + Glycerol 3-phosphate => CMP + H+ + Phosphatidylglycerophosphate (dioctadec-11-enoyl, n-C18:1) in the cytosol. Phosphatidylglycerol synthase (n-C18:1) (EC 2.7.8.5), no gene assigned. MetaNetX MNXR102596.
- H2O + Phosphatidylglycerophosphate (dioctadec-11-enoyl, n-C18:1) => Phosphatidylglycerol (dioctadec-11-enoyl, n-C18:1) + Phosphate in the cytosol. Phosphatidylglycerol phosphate phosphatase (n-C18:1) (EC 3.1.3.27), no gene assigned. MetaNetX MNXR102567.
- Sn-Glycero-3-phosphocholine + H2O => Choline + Glycerol 3-phosphate + H+ in the cytosol. Glycerophosphodiester phosphodiesterase (Glycerophosphocholine) (EC 3.1.4.2, 3.1.4.46), encoded by k141_131_flag_0_multi_1027_4769_len_394750_230. Rhea 16061, 16062; KEGG R01030; MetaNetX MNXR100410.
- Dodecanoyl-ACP (n-C12:0ACP) + Glycerol 3-phosphate => 1-dodecanoyl-sn-glycerol 3-phosphate + Acyl carrier protein in the cytosol. Glycerol-3-phosphate acyltransferase (C12:0) (EC 2.3.1.15), encoded by k141_114_flag_0_multi_889_9372_len_339651_167 or k141_114_flag_0_multi_889_9372_len_339651_170. MetaNetX MNXR99854.
- Dihydroxyacetone phosphate + H+ + Nicotinamide adenine dinucleotide - reduced <=> Glycerol 3-phosphate + Nicotinamide adenine dinucleotide in the cytosol. Glycerol 3 phosphate dehydrogenase  NAD (EC 1.1.1.8, 1.1.1.94), encoded by k141_129_flag_0_multi_501_9712_len_418100_156. Rhea 11092, 11093; KEGG R00842; MetaNetX MNXR99876.
- Glycerol 3-phosphate + Menaquinone 7 => Dihydroxyacetone phosphate + Menaquinol 7 in the cytosol. Glycerol 3 phosphate dehydrogenase  menaquinone 7, encoded by k141_129_flag_0_multi_501_9712_len_418100_4. MetaNetX MNXR99879.
- Sn-Glycero-3-phosphoethanolamine + H2O => Ethanolamine + Glycerol 3-phosphate + H+ in the cytosol. Glycerophosphodiester phosphodiesterase (Glycerophosphoethanolamine) (EC 3.1.4.2, 3.1.4.46), encoded by k141_131_flag_0_multi_1027_4769_len_394750_230. Rhea 29319, 29320; KEGG R01470; MetaNetX MNXR100411.
- Glycerophosphoglycerol + H2O => Glycerol 3-phosphate + Glycerol + H+ in the cytosol. Glycerophosphodiester phosphodiesterase (Glycerophosphoglycerol) (EC 3.1.4.46), encoded by k141_131_flag_0_multi_1027_4769_len_394750_230. MetaNetX MNXR100413.
- H2O + Phosphatidylglycerol (ditetradecanoyl, n-C14:0) => 2-Acyl-sn-glycero-3-phosphoglycerol (n-C14:0) + H+ + Tetradecanoate (n-C14:0) in the periplasm. Phospholipase A1 (phosphatidylglycerol, n-C14:0) (periplasm), no gene assigned. MetaNetX MNXR102982.
- H2O + Phosphatidylglycerol (dihexadecanoyl, n-C16:0) => 2-Acyl-sn-glycero-3-phosphoglycerol (n-C16:0) + H+ + Hexadecanoate (n-C16:0) in the periplasm. Phospholipase A1 (phosphatidylglycerol, n-C16:0) (periplasm), no gene assigned. MetaNetX MNXR102984.
- H2O + Phosphatidylglycerol (dioctadecanoyl, n-C18:0) => 2-Acyl-sn-glycero-3-phosphoglycerol (n-C18:0) + H+ + Octadecanoate (n-C18:0) in the periplasm. Phospholipase A1 (phosphatidylglycerol, n-C18:0) (periplasm), no gene assigned. MetaNetX MNXR102986.
- H2O + 1,2-didodecanoyl-sn-glycerol 3-phosphate => 1-dodecanoyl-sn-glycerol 3-phosphate + Dodecanoate (n-C12:0) + H+ in the periplasm. Phospholipase A2 (phosphatidate, n-C12:0) (periplasm) (EC 3.1.1.4), no gene assigned. MetaNetX MNXR102989.
- 1-dodecanoyl-sn-glycerol 3-phosphate + H2O => Dodecanoate (n-C12:0) + Glycerol 3-phosphate + H+ in the periplasm. Lysophospholipase L1 (2-acylglycerophosphotidate, n-C12:0) (periplasm) (EC 3.1.1.5), no gene assigned. MetaNetX MNXR101141.
- H2O + Phosphatidylethanolamine (didodecanoyl, n-C12:0) => 1-Acyl-sn-glycero-3-phosphoethanolamine (n-C12:0) + Dodecanoate (n-C12:0) + H+ in the periplasm. Phospholipase A2 (phosphatidylethanolamine, n-C12:0) (periplasm), no gene assigned. MetaNetX MNXR102996.
- 1-Acyl-sn-glycero-3-phosphoethanolamine (n-C12:0) + H2O => Dodecanoate (n-C12:0) + Sn-Glycero-3-phosphoethanolamine + H+ in the periplasm. Lysophospholipase L1 (2-acylglycerophosphoethanolamine, n-C12:0) (periplasm), no gene assigned. MetaNetX MNXR101148.
- CDP-1,2-ditetradecanoylglycerol + H2O => CMP + 2 H+ + 1,2-ditetradecanoyl-sn-glycerol 3-phosphate in the cytosol. CDP-Diacylglycerol pyrophostatase (n-C14:0) (EC 3.6.1.26), no gene assigned. MetaNetX MNXR96501.
- CTP + H+ + 1,2-ditetradecanoyl-sn-glycerol 3-phosphate => CDP-1,2-ditetradecanoylglycerol + Diphosphate in the cytosol. CDP-diacylglycerol synthetase (n-C14:0) (EC 2.7.7.41), encoded by k141_138_flag_0_multi_837_8585_len_142147_66. MetaNetX MNXR97155.
- CDP-1,2-dihexadecanoylglycerol + H2O => CMP + 2 H+ + 1,2-dihexadecanoyl-sn-glycerol 3-phosphate in the cytosol. CDP-Diacylglycerol pyrophostatase (n-C16:0) (EC 3.6.1.26), no gene assigned. MetaNetX MNXR96503.
- CTP + H+ + 1,2-dihexadecanoyl-sn-glycerol 3-phosphate => CDP-1,2-dihexadecanoylglycerol + Diphosphate in the cytosol. CDP-diacylglycerol synthetase (n-C16:0) (EC 2.7.7.41), encoded by k141_138_flag_0_multi_837_8585_len_142147_66. MetaNetX MNXR97157.
- CDP-1,2-dioctadecanoylglycerol + H2O => CMP + 2 H+ + 1,2-dioctadecanoyl-sn-glycerol 3-phosphate in the cytosol. CDP-Diacylglycerol pyrophostatase (n-C18:0) (EC 3.6.1.26), no gene assigned. MetaNetX MNXR96506.
- CTP + H+ + 1,2-dioctadecanoyl-sn-glycerol 3-phosphate => CDP-1,2-dioctadecanoylglycerol + Diphosphate in the cytosol. CDP-diacylglycerol synthetase (n-C18:0) (EC 2.7.7.41), encoded by k141_138_flag_0_multi_837_8585_len_142147_66. MetaNetX MNXR97160.
- Cardiolipin (tetraoctadec-11-enoyl, n-C18:1) + H2O => H+ + 1,2-dioctadec-11-enoyl-sn-glycerol 3-phosphate + Phosphatidylglycerol (dioctadec-11-enoyl, n-C18:1) in the periplasm. Cardiolipin hydrolase (periplasm, n-C18:1), no gene assigned. MetaNetX MNXR96780.
- H2O + 1,2-dioctadec-11-enoyl-sn-glycerol 3-phosphate => 1,2-Diacyl-sn-glycerol (dioctadec-11-enoyl, n-C18:1) + Phosphate in the periplasm. Phosphatidate phosphatase (periplasmic, n-C18:1), no gene assigned. MetaNetX MNXR102356.
- 2 Phosphatidylglycerol (dioctadec-11-enoyl, n-C18:1) <=> Cardiolipin (tetraoctadec-11-enoyl, n-C18:1) + Glycerol in the periplasm. Cardiolipin synthase (periplasmic, n-C18:1), no gene assigned. MetaNetX MNXR96788.

Subsystem: Glycerophospholipid metabolism